AGORA2 Escherichia coli p0305293 14: Fatty acid oxidation
Organism: Escherichia coli p0305293 14
10 reactions and 7 genes.

1. acetyl-CoA C-acyltransferase (butanoyl-CoA) (r) (ACACT2r), EC 2.3.1.16
   Acetyl-CoA + Butanoyl-CoA <-> 3-Oxohexanoyl-CoA + Coenzyme A  (cytosol)
   Genes: (ECP030529314_RS23385 or ECP030529314_RS15265) or (ECP030529314_RS23385 or ECP030529314_RS15265 or ECP030529314_RS17875)

2. acetyl-CoA C-acyltransferase (hexanoyl-CoA) (r) (ACACT3r), EC 2.3.1.16
   Acetyl-CoA + Hexanoyl-CoA (n-C6:0CoA) <-> 3-Oxooctanoyl-CoA + Coenzyme A  (cytosol)
   Genes: ECP030529314_RS23385 or ECP030529314_RS15265

3. acetyl-CoA C-acyltransferase (octanoyl-CoA) (r) (ACACT4r), EC 2.3.1.16
   Acetyl-CoA + Octanoyl-CoA (n-C8:0CoA) <-> 3-Oxodecanoyl-CoA + Coenzyme A  (cytosol)
   Genes: ECP030529314_RS15265 or ECP030529314_RS23385

4. acetyl-CoA C-acyltransferase (decanoyl-CoA) (r) (ACACT5r), EC 2.3.1.16
   Acetyl-CoA + Decanoyl-CoA (n-C10:0CoA) <-> 3-Oxododecanoyl-CoA + Coenzyme A  (cytosol)
   Genes: ECP030529314_RS23385 or ECP030529314_RS15265

5. acetyl-CoA C-acyltransferase (dodecanoyl-CoA) (r) (ACACT6r), EC 2.3.1.16
   Acetyl-CoA + Dodecanoyl-CoA (n-C12:0CoA) <-> 3-Oxotetradecanoyl-CoA + Coenzyme A  (cytosol)
   Genes: ECP030529314_RS23385 or ECP030529314_RS15265

6. acetyl-CoA C-acyltransferase (tetradecanoyl-CoA) (r) (ACACT7r), EC 2.3.1.16
   Acetyl-CoA + Tetradecanoyl-CoA (n-C14:0CoA) <-> 3-oxopalmitoyl-CoA(4-) + Coenzyme A  (cytosol)
   Genes: ECP030529314_RS15265 or ECP030529314_RS23385

7. Acetyl Coenzyme A Acp Transacylase (ACOATA), EC 2.3.1.38
   acyl carrier protein + Acetyl-CoA <-> Acetyl-ACP + Coenzyme A  (cytosol)
   Genes: ECP030529314_RS07605 and ECP030529314_RS07585

8. Butyrobetainyl-CoA conversion to crotonobetainyl-CoA (BBTCOAOX)
   gamma-butyrobetainyl-CoA + Nicotinamide adenine dinucleotide <-> crotonobetainyl-CoA + proton + Nicotinamide adenine dinucleotide - reduced  (cytosol)

9. crotonobetainyl-CoA: carnitine CoA transferase (CRNCBCT), EC 2.8.3.21
   L-Carnitine + crotonobetainyl-CoA <-> L-Carnitinyl-CoA + crotonobetaine  (cytosol)
   Genes: ECP030529314_RS02085

10. Malonyl Coenzyme A-Acp Transacylase (MCOATA), EC 2.3.1.85
   acyl carrier protein + Malonyl-CoA <-> Coenzyme A + Malonyl-[acyl-carrier protein]  (cytosol)
   Genes: ECP030529314_RS07590